One subsystem of Path2Models BMID000000140884, a genome-scale metabolic model of Synechococcus elongatus (strain PCC 7942): 1 reaction and 1 gene.
The model assigns no subsystems; reactions are grouped by the KEGG pathway of their KEGG reaction, so a group may be only a fragment of its pathway. Arrows are two-way because the pipeline did not curate directions.

reaction | equation | compartment | EC | gene rule | PMID
phenylacetonitrile aminohydrolase | 2 H2O + phenylacetonitrile ⇌ NH4(+) + phenylacetate | intracellular | 3.5.5.1 | Synpcc7942_0839 | -

Subsystem: Styrene degradation